Path2Models BMID000000142679: Fructose and mannose metabolism
Organism: Desulfomonile tiedjei (strain ATCC 49306 / DSM 6799 / DCB-1)
10 reactions and 11 genes.
The model assigns no subsystems; reactions are grouped by the KEGG pathway of their KEGG reaction, so a group may be only a fragment of its pathway. Arrows are two-way because the pipeline did not curate directions.

reaction | equation | compartment | EC | gene rule | PMID
MNXR5115_i: D-glyceraldehyde-3-phosphate aldose-ketose-isomerase | glycerone phosphate <=> D-glyceraldehyde 3-phosphate | intracellular | 5.3.1.1 | Desti_0055 | -
MNXR39694_i: ATP:D-fructose-6-phosphate 1-phosphotransferase | H(+) + D-fructofuranose 1,6-bisphosphate(4-) + ADP <=> ATP + beta-D-fructofuranose 6-phosphate(2-) | intracellular | 2.7.1.11 | Desti_1210 or Desti_2703 | -
MNXR39683_i: D-Fructose-1,6-bisphosphate 1-phosphohydrolase | H2O + D-fructofuranose 1,6-bisphosphate(4-) <=> beta-D-fructofuranose 6-phosphate(2-) + phosphate | intracellular | 3.1.3.11 | Desti_1210 or Desti_2703 | -
MNXR39690_i: diphosphate:D-fructose-6-phosphate 1-phosphotransferase | H(+) + D-fructofuranose 1,6-bisphosphate(4-) + phosphate <=> diphosphate(3-) + beta-D-fructofuranose 6-phosphate(2-) | intracellular | 2.7.1.90 | Desti_1210 or Desti_2703 | -
MNXR4351_i: D-mannose 6-phosphate 1,6-phosphomutase | alpha-D-mannose 1-phosphate(2-) <=> D-mannopyranose 6-phosphate(2-) | intracellular | 5.4.2.8 | Desti_1261 | -
MNXR15097_i: Protein-N(pai)-phosphohistidine:sugar N(pai)-phosphotransferase | 2 H(+) + D-mannopyranose 6-phosphate(2-) + Protein histidine <=> D-mannopyranose + Protein N(pi)-phospho-L-histidine | intracellular | 2.7.1.69 | Desti_1141 or Desti_1142 or Desti_1143 or Desti_4044 | -
MNXR2949_i: ATP:D-mannose 6-phosphotransferase | H(+) + D-mannopyranose 6-phosphate(2-) + ADP <=> D-mannopyranose + ATP | intracellular | 2.7.1.1, 2.7.1.7 | Desti_1141 or Desti_1142 or Desti_1143 or Desti_4044 | -
MNXR2597_i: GDP-L-fucose:NADP+ 4-oxidoreductase (3,5-epimerizing) | H(+) + GDP-4-dehydro-6-deoxy-alpha-D-mannose(2-) + NADPH <=> GDP-beta-L-fucose(2-) + NADP(+) | intracellular | 1.1.1.271 | Desti_1716 | -
MNXR2783_i: GDP-mannose 4,6-hydro-lyase (GDP-4-dehydro-6-deoxy-D-mannose-forming) | H2O + GDP-4-dehydro-6-deoxy-alpha-D-mannose(2-) <=> GDP-alpha-D-mannose | intracellular | 4.2.1.47 | Desti_3620 | -
MNXR7333_i: alpha-D-mannosyl-3-phosphoglycerate phosphohydrolase | 2-(alpha-D-mannosyl)-D-glycerate + phosphate <=> 2-(alpha-D-mannosyl)-3-phosphonatoglycerate(3-) + H2O | intracellular | 3.1.3.70 | Desti_4171 | -